sergej_iAOP358 (behzadk/ParaGEM): Terpenoid backbone biosynthesis
Organism: an organism or community that the file does not name
8 reactions.
The model file names no subsystems; reactions are grouped by the subsystem or pathway that their identifiers have in BiGG, VMH, KEGG or MetaCyc, so a group may be only a fragment of its pathway.

- 2 NADPH + 2 H+ + HMG-CoA => 2 NADP + CoA + Mevalonic acid in the cytosol. (R)-Mevalonate:NADP+ oxidoreductase (CoA acylating) (EC 1.1.1.34), no gene assigned.
- ATP + Mevalonic acid <=> ADP + 5-phosphomevalonate in the cytosol. ATP:(R)-mevalonate 5-phosphotransferase (EC 2.7.1.36), no gene assigned.
- ATP + 5-phosphomevalonate <=> ADP + 5-diphosphomevalonate in the cytosol. ATP:(R)-5-phosphomevalonate phosphotransferase (EC 2.7.4.2), no gene assigned.
- ATP + 5-diphosphomevalonate => ADP + Phosphate + CO2 + Isopentenyldiphosphate in the cytosol. ATP:(R)-5-diphosphomevalonate carboxy-lyase (dehydrating) (EC 4.1.1.33), no gene assigned.
- Isopentenyldiphosphate + DMAPP => PPi + Geranyldiphosphate in the cytosol. Dimethylallyl-diphosphate:isopentenyl-diphosphate (EC 2.5.1.1), no gene assigned.
- Isopentenyldiphosphate + Geranyldiphosphate => PPi + Farnesyldiphosphate in the cytosol. Geranyl-diphosphate:isopentenyl-diphosphate geranyltrans-transferase (EC 2.5.1.10), no gene assigned.
- 8 Isopentenyldiphosphate + Farnesyldiphosphate => 8 PPi + Bactoprenyl diphosphate in the cytosol. Undecaprenyl diphosphate synthase (EC 2.5.1.31), no gene assigned.
- Isopentenyldiphosphate <=> DMAPP in the cytosol. Isopentenyl-diphosphate delta3-delta2-isomerase (EC 5.3.3.2), no gene assigned.